De Novo Triacylglycerol Biosynthesis TG(22:2(13Z,16Z)/20:4(5Z,8Z,11Z,14Z)/22:4(7Z,10Z,13Z,16Z)) (PW159053)

Organism: Bos taurus
Category: Metabolic
Propagated by homology from PW026005

Description:
A triglyceride (TG, triacylglycerol, TAG, or triacylglyceride) is an ester derived from glycerol and three fatty acids. Triglycerides are the main constituents of body fat in humans and other animals, as well as vegetable fat. They are also present in the blood to enable the bidirectional transference of adipose fat and blood glucose from the liver, and are a major component of human skin oils. (Wikipedia) De novo biosynthesis of triglycerides is also known as the phosphatidic acid pathway, and it is mainly associated with the liver and adipose tissue. All membrane-localized enzymes are coloured dark green in the image. First, dihydroxyacetone phosphate (or glycerone phosphate) from glycolysis is used by the cytosolic enzyme glycerol-3-phosphate dehydrogenase [NAD(+)] to synthesize sn-glycerol 3-phosphate. Second, the mitochondrial outer membrane enzyme glycerol-3-phosphate acyltransferase esterifies an acyl-group to the sn-1 position of sn-glycerol 3-phosphate to form 1-acyl-sn-glycerol 3-phosphate (lysophosphatidic acid or LPA). The next three steps are localized to the endoplasmic reticulum membrane. The enzyme 1-acyl-sn-glycerol-3-phosphate acyltransferase converts LPA into phosphatidic acid (1,2-diacyl-sn-glycerol 3-phosphate) by esterifying an acyl-group to the sn-2 position of the glycerol backbone. Next, magnesium-dependent phosphatidate phosphatase catalyzes the conversion of phosphatidic acid into diacylglycerol. Last, the enzyme diacylglycerol O-acyltransferase synthesizes triacylglycerol from diacylglycerol and a fatty acyl-CoA.

Reactions among these elements:
1. Dihydroxyacetone phosphate + NADH => Glycerol 3-phosphate + NAD; catalysed by Glycerol-3-phosphate dehydrogenase [NAD(+)], cytoplasmic (GPD1)
2. Docosadienoyl-CoA + Glycerol 3-phosphate => Coenzyme A + LysoPA(22:2(13Z,16Z)/0:0); catalysed by Glycerol-3-phosphate acyltransferase (GNPAT)
3. LysoPA(22:2(13Z,16Z)/0:0) + Arachidonyl-CoA => Coenzyme A + PA(22:2(13Z,16Z)/20:4(5Z,8Z,11Z,14Z)); catalysed by 1-Acyl-sn-glycerol-3-phosphate acyltransferase
4. PA(22:2(13Z,16Z)/20:4(5Z,8Z,11Z,14Z)) + Water => DG(22:2(13Z,16Z)/20:4(5Z,8Z,11Z,14Z)/0:0) + Phosphate; catalysed by Phosphatidate phosphatase
5. DG(22:2(13Z,16Z)/20:4(5Z,8Z,11Z,14Z)/0:0) + Adrenoyl-CoA => TG(22:2(13Z,16Z)/20:4(5Z,8Z,11Z,14Z)/22:4(7Z,10Z,13Z,16Z)) + Coenzyme A; catalysed by Diacylglycerol O-acyltransferase

Proteins:
Glycerol-3-phosphate dehydrogenase [NAD(+)], cytoplasmic (GPD1, Q5EA88)

Metabolites:
Adrenoyl-CoA; Arachidonyl-CoA; Coenzyme A; DG(22:2(13Z,16Z)/20:4(5Z,8Z,11Z,14Z)/0:0); Dihydroxyacetone phosphate; Docosadienoyl-CoA; Glycerol 3-phosphate; Hydrogen Ion; LysoPA(22:2(13Z,16Z)/0:0); NAD; NADH; PA(22:2(13Z,16Z)/20:4(5Z,8Z,11Z,14Z)); Phosphate; TG(22:2(13Z,16Z)/20:4(5Z,8Z,11Z,14Z)/22:4(7Z,10Z,13Z,16Z)); Water